One subsystem of AA3 (Toepfer-Lab/C7-maize-syncom), a genome-scale metabolic model of an organism or community that the file does not name: 12 reactions and 7 genes.
The model file names no subsystems; reactions are grouped by the subsystem or pathway that their identifiers have in BiGG, VMH, KEGG or MetaCyc, so a group may be only a fragment of its pathway.

1. L-arginine transport via ABC system, EC 3.6.3.21
   L-Arginine [extracellular space] + ATP [cytosol] + H2O [cytosol] => ADP [cytosol] + L-Arginine [cytosol] + H+ [cytosol] + Phosphate [cytosol]
   Genes: WP_079237180.1 or WP_079237181.1 or (WP_079237181.1 and WP_079237182.1 and WP_158521882.1)

2. L-asparagine transport via ABC system
   L-Asparagine [extracellular space] + ATP [cytosol] + H2O [cytosol] => ADP [cytosol] + L-Asparagine [cytosol] + H+ [cytosol] + Phosphate [cytosol]
   Genes: WP_079237180.1 or WP_079237181.1

3. Glycine transport via ABC system
   ATP [cytosol] + Glycine [extracellular space] + H2O [cytosol] => ADP [cytosol] + Glycine [cytosol] + H+ [cytosol] + Phosphate [cytosol]
   Genes: WP_079237180.1 or WP_079237181.1

4. L-lysine transport via ABC system, EC 3.6.3.21
   ATP [cytosol] + H2O [cytosol] + L-Lysine [extracellular space] => ADP [cytosol] + H+ [cytosol] + L-Lysine [cytosol] + Phosphate [cytosol]
   Genes: WP_079237180.1 or WP_079237181.1

5. NAabc
   ATP [cytosol] + H2O [cytosol] + Sodium [extracellular space] => ADP [cytosol] + H+ [cytosol] + Sodium [cytosol] + Phosphate [cytosol]
   Genes: WP_202818780.1

6. NO3abc
   ATP [cytosol] + H2O [cytosol] + Nitrate [extracellular space] => ADP [cytosol] + H+ [cytosol] + Nitrate [cytosol] + Phosphate [cytosol]
   Genes: WP_097180351.1

7. PHEabc
   ATP [cytosol] + H2O [cytosol] + L-Phenylalanine [extracellular space] => ADP [cytosol] + H+ [cytosol] + L-Phenylalanine [cytosol] + Phosphate [cytosol]
   Genes: WP_079237180.1 or WP_079237181.1

8. Raffinose transport via ABC system (import)
   ATP [cytosol] + H2O [cytosol] + Raffinose [extracellular space] => ADP [cytosol] + H+ [cytosol] + Phosphate [cytosol] + Raffinose [cytosol]
   Genes: WP_079238305.1

9. L-serine transport via ABC system
   ATP [cytosol] + H2O [cytosol] + L-Serine [extracellular space] => ADP [cytosol] + H+ [cytosol] + Phosphate [cytosol] + L-Serine [cytosol]
   Genes: WP_079237180.1 or WP_079237181.1

10. L-threonine transport via ABC system
   ATP [cytosol] + H2O [cytosol] + L-Threonine [extracellular space] => ADP [cytosol] + H+ [cytosol] + Phosphate [cytosol] + L-Threonine [cytosol]
   Genes: WP_079237180.1 or WP_079237181.1

11. TRPabc
   ATP [cytosol] + H2O [cytosol] + L-Tryptophan [extracellular space] => ADP [cytosol] + H+ [cytosol] + Phosphate [cytosol] + L-Tryptophan [cytosol]
   Genes: WP_079237180.1 or WP_079237181.1

12. TYRabc
   ATP [cytosol] + H2O [cytosol] + L-Tyrosine [extracellular space] => ADP [cytosol] + H+ [cytosol] + Phosphate [cytosol] + L-Tyrosine [cytosol]
   Genes: WP_079237180.1 or WP_079237181.1

Subsystem: ATP-driven transport